AGORA2 Pseudomonas sp HPB0071: Transport, periplasmatic (part 1 of 2)
Organism: Pseudomonas sp HPB0071
280 reactions.
Reactions are grouped by the subsystem they have in other AGORA2 strains.

- 2-Hydroxyphenylacetate [extracellular] <=> 2-Hydroxyphenylacetate [periplasm]. 2-Hydroxyphenylacetate diffusion extracellular to periplasm, no gene assigned.
- 2-Hydroxyphenylacetate [periplasm] + H+ [periplasm] <=> 2-Hydroxyphenylacetate [cytoplasm] + H+ [cytoplasm]. 2-Hydroxyphenylacetate transport in via proton symport reversible, periplasmatic, no gene assigned.
- (3,4-dihydroxyphenyl)acetate [extracellular] <=> (3,4-dihydroxyphenyl)acetate [periplasm]. (3,4-dihydroxyphenyl)acetate diffusion extracellular to periplasm, no gene assigned.
- (3,4-dihydroxyphenyl)acetate [periplasm] + H+ [periplasm] <=> (3,4-dihydroxyphenyl)acetate [cytoplasm] + H+ [cytoplasm]. (3,4-dihydroxyphenyl)acetate transport in via proton symport reversible, periplasmatic, no gene assigned.
- 4-Aminobutanoate [extracellular] <=> 4-Aminobutanoate [periplasm]. 4-Aminobutanoate diffusion extracellular to periplasm, no gene assigned.
- 4-Aminobutanoate [periplasm] + H+ [periplasm] <=> 4-Aminobutanoate [cytoplasm] + H+ [cytoplasm]. Transport of 4-Aminobutyrate  via Proton Symport, Reversible, periplasmatic, no gene assigned.
- 4-hydroxybenzoate [extracellular] <=> 4-hydroxybenzoate [periplasm]. 4-hydroxybenzoate diffusion extracellular to periplasm, no gene assigned.
- 4-hydroxybenzoate [periplasm] + H+ [periplasm] <=> 4-hydroxybenzoate [cytoplasm] + H+ [cytoplasm]. 4-Hydroxybenzoate transport via proton symport, periplasmatic, no gene assigned.
- Acetoacetate [extracellular] <=> Acetoacetate [periplasm]. acetoacetate diffusion extracellular to periplasm, no gene assigned.
- Acetoacetate [periplasm] + H+ [periplasm] <=> Acetoacetate [cytoplasm] + H+ [cytoplasm]. Acetoacetate Transport via Proton Symport, periplasmatic, no gene assigned.
- Acetaldehyde [extracellular] <=> Acetaldehyde [periplasm]. acetaldehyde diffusion extracellular to periplasm, no gene assigned.
- Acetaldehyde [periplasm] <=> Acetaldehyde [cytoplasm]. Acetaldehyde Reversible Transport, periplasmatic, no gene assigned.
- N-acetyl-D-glucosamine [extracellular] <=> N-acetyl-D-glucosamine [periplasm]. N-acetyl-D-glucosamine diffusion extracellular to periplasm, no gene assigned.
- N-acetyl-D-glucosamine [periplasm] + Phosphoenolpyruvate [cytoplasm] => N-acetyl-D-glucosamine 6-phosphate(2-) [cytoplasm] + Pyruvate [cytoplasm]. N-Acetyl-D-glucosamine transport via PEP:Pyr PTS, periplasmatic, no gene assigned.
- Adenine [extracellular] <=> Adenine [periplasm]. Adenine diffusion extracellular to periplasm, no gene assigned.
- Adenine [periplasm] + H+ [periplasm] <=> Adenine [cytoplasm] + H+ [cytoplasm]. adenine transport in via proton symport, reversible, periplasmatic, no gene assigned.
- Adenosylcobalamin [extracellular] <=> Adenosylcobalamin [periplasm]. Adenosylcobalamin diffusion extracellular to periplasm, no gene assigned.
- Adenosylcobalamin [periplasm] + ATP [cytoplasm] + H2O [cytoplasm] => Adenosylcobalamin [cytoplasm] + ADP [cytoplasm] + H+ [cytoplasm] + phosphate [cytoplasm]. Adenosylcobalamin transport via ABC system, periplasmatic, no gene assigned.
- D-Alanyl-D-alanine [periplasm] + ATP [cytoplasm] + H2O [cytoplasm] => ADP [cytoplasm] + D-Alanyl-D-alanine [cytoplasm] + H+ [cytoplasm] + phosphate [cytoplasm]. D-alanyl-D-alanine (DalaDala) transport via ABC system, periplasmatic, no gene assigned.
- D-alanine [extracellular] <=> D-alanine [periplasm]. D-alanine diffusion extracellular to periplasm, no gene assigned.
- D-alanine [periplasm] + H+ [periplasm] <=> D-alanine [cytoplasm] + H+ [cytoplasm]. D-Alanine Transport via Proton Symport, periplasmatic, no gene assigned.
- L-alanine [extracellular] <=> L-alanine [periplasm]. L-alanine diffusion extracellular to periplasm, no gene assigned.
- L-alanine [periplasm] + H+ [periplasm] => L-alanine [cytoplasm] + H+ [cytoplasm]. L-alanine transport in via proton symport, periplasmatic, no gene assigned.
- L-alanine [periplasm] + Sodium [periplasm] <=> L-alanine [cytoplasm] + Sodium [cytoplasm]. Alanine-Sodium symporter, periplasmatic, no gene assigned.
- Allantoin [extracellular] <=> Allantoin [periplasm]. Allantoin diffusion extracellular to periplasm, no gene assigned.
- Allantoin [periplasm] + H+ [periplasm] <=> Allantoin [cytoplasm] + H+ [cytoplasm]. Allatoin transport in via proton symport, periplasmatic, no gene assigned.
- D-Arabinose [extracellular] <=> D-Arabinose [periplasm]. D-Arabinose diffusion extracellular to periplasm, no gene assigned.
- D-Arabinose [periplasm] + H+ [periplasm] <=> D-Arabinose [cytoplasm] + H+ [cytoplasm]. D-Arabinose transport via proton symport, periplasmatic, no gene assigned.
- L-arabinose [extracellular] <=> L-arabinose [periplasm]. L-arabinose diffusion extracellular to periplasm, no gene assigned.
- L-arabinose [periplasm] + ATP [cytoplasm] + H2O [cytoplasm] => ADP [cytoplasm] + L-arabinose [cytoplasm] + H+ [cytoplasm] + phosphate [cytoplasm]. L-arabinose transport via ABC system, periplasmatic (EC 3.6.3.17), no gene assigned.
- L-arabinose [periplasm] + H+ [periplasm] <=> L-arabinose [cytoplasm] + H+ [cytoplasm]. L-arabinose transport via proton symport, periplasmatic, no gene assigned.
- Arbutin [extracellular] <=> Arbutin [periplasm]. Arbutin diffusion extracellular to periplasm, no gene assigned.
- Arbutin [periplasm] + Phosphoenolpyruvate [cytoplasm] => Arbutin 6-phosphate [cytoplasm] + Pyruvate [cytoplasm]. arbutin transport via PEP:Pyr PTS, periplasmatic, no gene assigned.
- L-arginine [extracellular] <=> L-arginine [periplasm]. L-arginine diffusion extracellular to periplasm, no gene assigned.
- L-arginine [periplasm] + ATP [cytoplasm] + H2O [cytoplasm] => ADP [cytoplasm] + L-arginine [cytoplasm] + H+ [cytoplasm] + phosphate [cytoplasm]. L-arginine transport via ABC system, periplasmatic (EC 3.6.3.21), no gene assigned.
- L-arginine [periplasm] + Ornithine [cytoplasm] <=> L-arginine [cytoplasm] + Ornithine [periplasm]. Y+Lat2 Utilized Transport, periplasmatic, no gene assigned.
- ATP [cytoplasm] + H2O [cytoplasm] + Ornithine [periplasm] => ADP [cytoplasm] + H+ [cytoplasm] + Ornithine [cytoplasm] + phosphate [cytoplasm]. ornithine transport via ABC system, periplasmatic (EC 3.6.3.21), no gene assigned.
- Ornithine [extracellular] <=> Ornithine [periplasm]. Ornithine diffusion extracellular to periplasm, no gene assigned.
- L-aspartate [extracellular] <=> L-aspartate [periplasm]. L-aspartate diffusion extracellular to periplasm, no gene assigned.
- L-aspartate [periplasm] + H+ [periplasm] <=> L-aspartate [cytoplasm] + H+ [cytoplasm]. L-aspartate reversible transport via proton symport, periplasmatic, no gene assigned.
- (R)-3-hydroxybutyrate [extracellular] <=> (R)-3-hydroxybutyrate [periplasm]. (R)-3-hydroxybutyrate diffusion extracellular to periplasm, no gene assigned.
- (R)-3-hydroxybutyrate [periplasm] <=> (R)-3-hydroxybutyrate [cytoplasm]. Transport of (R)-3-hydroxybutanoate [extraorganism-cytosol](passive), periplasmatic, no gene assigned.
- Biotin [extracellular] <=> Biotin [periplasm]. Biotin diffusion extracellular to periplasm, no gene assigned.
- Biotin [periplasm] + H+ [periplasm] <=> Biotin [cytoplasm] + H+ [cytoplasm]. Biotin Reversible Transport via Proton Symport, periplasmatic, no gene assigned.
- butanesulfonate [extracellular] <=> butanesulfonate [periplasm]. butanesulfonate diffusion extracellular to periplasm, no gene assigned.
- ATP [cytoplasm] + butanesulfonate [periplasm] + H2O [cytoplasm] => ADP [cytoplasm] + butanesulfonate [cytoplasm] + H+ [cytoplasm] + phosphate [cytoplasm]. butanesulfonate transport via ABC system, periplasmatic, no gene assigned.
- Butyrate [extracellular] <=> Butyrate [periplasm]. butyrate diffusion extracellular to periplasm, no gene assigned.
- Butyrate [periplasm] + H+ [periplasm] <=> Butyrate [cytoplasm] + H+ [cytoplasm]. Butyrate Transport via Proton Symport, Reversible, periplasmatic, no gene assigned.
- Benzamide [periplasm] + H+ [periplasm] <=> Benzamide [cytoplasm] + H+ [cytoplasm]. Benzamide transport via proton symport, periplasm, no gene assigned.
- benzoate [cytoplasm] => benzoate [periplasm]. beta-glucuronidase reaction product export Benzoate, periplasmatic, no gene assigned.
- benzoate [extracellular] <=> benzoate [periplasm]. benzoate diffusion extracellular to periplasm, no gene assigned.
- calcium(2+) [extracellular] <=> calcium(2+) [periplasm]. calcium(2+) diffusion extracellular to periplasm (EC 3.6.3.8), no gene assigned.
- calcium(2+) [periplasm] + H+ [cytoplasm] => calcium(2+) [cytoplasm] + H+ [periplasm]. Calcium transport via proton antiport, irreversible, periplasmatic, no gene assigned.
- Cob(I)alamin [extracellular] <=> Cob(I)alamin [periplasm]. Cob(I)alamin diffusion extracellular to periplasm, no gene assigned.
- ATP [cytoplasm] + Cob(I)alamin [periplasm] + H2O [cytoplasm] => ADP [cytoplasm] + Cob(I)alamin [cytoplasm] + H+ [cytoplasm] + phosphate [cytoplasm]. Cob(1)alamin transport via ABC system, periplasmatic (EC 3.6.3.33), no gene assigned.
- ATP [cytoplasm] + Cadmium [cytoplasm] + H2O [cytoplasm] => ADP [cytoplasm] + Cadmium [periplasm] + H+ [cytoplasm] + phosphate [cytoplasm]. cadmium transport out via ABC system, periplasmatic, no gene assigned.
- Cadmium [cytoplasm] + H+ [periplasm] + potassium [periplasm] <=> Cadmium [periplasm] + H+ [cytoplasm] + potassium [cytoplasm]. cadmium transport out via antiport, reversible, periplasmatic, no gene assigned.
- Cadmium [extracellular] <=> Cadmium [periplasm]. Cadmium diffusion extracellular to periplasm, no gene assigned.
- potassium [periplasm] <=> potassium [cytoplasm]. potassium transport via uniport reversible (facilitated diffusion), periplasmatic, no gene assigned.
- H+ [periplasm] + potassium [periplasm] + Zinc [cytoplasm] <=> H+ [cytoplasm] + potassium [cytoplasm] + Zinc [periplasm]. ZN2t4, periplasmatic, no gene assigned.
- Zinc [extracellular] <=> Zinc [periplasm]. Zinc diffusion extracellular to periplasm, no gene assigned.
- ATP [cytoplasm] + H2O [cytoplasm] + Zinc [periplasm] => ADP [cytoplasm] + H+ [cytoplasm] + phosphate [cytoplasm] + Zinc [cytoplasm]. zinc transport via ABC system, periplasmatic (EC 3.6.3.5), no gene assigned.
- L-cysteinylglycine [extracellular] <=> L-cysteinylglycine [periplasm]. L-cysteinylglycine diffusion extracellular to periplasm, no gene assigned.
- ATP [cytoplasm] + L-cysteinylglycine [periplasm] + H2O [cytoplasm] => ADP [cytoplasm] + L-cysteinylglycine [cytoplasm] + H+ [cytoplasm] + phosphate [cytoplasm]. L-cysteinylglycine transport via ABC system, periplasmatic, no gene assigned.
- Choline [extracellular] <=> Choline [periplasm]. Choline diffusion extracellular to periplasm, no gene assigned.
- Choline [periplasm] + H+ [periplasm] <=> Choline [cytoplasm] + H+ [cytoplasm]. choline transport via proton symport, reversible, periplasmatic, no gene assigned.
- Citrate [extracellular] <=> Citrate [periplasm]. Citrate diffusion extracellular to periplasm, no gene assigned.
- Citrate [periplasm] + H+ [periplasm] => Citrate [cytoplasm] + H+ [cytoplasm]. citrate transport in via proton symport, periplasmatic, no gene assigned.
- Citrate [periplasm] + Succinate [cytoplasm] <=> Citrate [cytoplasm] + Succinate [periplasm]. Citrate transport via succinate antiport, periplasmatic, no gene assigned.
- H+ [periplasm] + Succinate [periplasm] <=> H+ [cytoplasm] + Succinate [cytoplasm]. succinate transport via proton symport, periplasmatic, no gene assigned.
- Succinate [extracellular] <=> Succinate [periplasm]. Succinate diffusion extracellular to periplasm, no gene assigned.
- ATP [cytoplasm] + 2 Citrate [periplasm] + Fe3+ [periplasm] + H2O [cytoplasm] => ADP [cytoplasm] + 2 Citrate [cytoplasm] + Fe3+ [cytoplasm] + H+ [cytoplasm] + phosphate [cytoplasm]. iron (III) dicitrate transport via ABC system, periplasmatic, no gene assigned.
- Chloride [extracellular] <=> Chloride [periplasm]. Chloride diffusion extracellular to periplasm, no gene assigned.
- Chloride [periplasm] <=> Chloride [cytoplasm]. Major Facilitator(MFS) TCDB:2.A.1.14.6, periplasmatic, no gene assigned.
- CO2 [extracellular] <=> CO2 [periplasm]. carbon dioxide diffusion extracellular to periplasm, no gene assigned.
- CO2 [periplasm] <=> CO2 [cytoplasm]. CO2 Transporter via Diffusion, periplasmatic, no gene assigned.
- Co2+ [extracellular] <=> Co2+ [periplasm]. Co2+ diffusion extracellular to periplasm, no gene assigned.
- Co2+ [cytoplasm] <=> Co2+ [periplasm]. cobalt transport in/out via permease (no H+), periplasmatic, no gene assigned.
- ATP [cytoplasm] + Co2+ [periplasm] + H2O [cytoplasm] => ADP [cytoplasm] + Co2+ [cytoplasm] + H+ [cytoplasm] + phosphate [cytoplasm]. Cobalt transport via ABC system, periplasmatic, no gene assigned.
- cytosine [extracellular] <=> cytosine [periplasm]. cytosine diffusion extracellular to periplasm, no gene assigned.
- cytosine [periplasm] + H+ [periplasm] => cytosine [cytoplasm] + H+ [cytoplasm]. cytosine transport in via proton symport, periplasmatic, no gene assigned.
- Cu2+ [extracellular] <=> Cu2+ [periplasm]. Cu2+ diffusion extracellular to periplasm, no gene assigned.
- ATP [cytoplasm] + Cu2+ [periplasm] + H2O [cytoplasm] => ADP [cytoplasm] + Cu2+ [cytoplasm] + H+ [cytoplasm] + phosphate [cytoplasm]. Copper transport via ABC system, periplasmatic, no gene assigned.
- ATP [cytoplasm] + Cu2+ [cytoplasm] + H2O [cytoplasm] => ADP [cytoplasm] + Cu2+ [periplasm] + H+ [cytoplasm] + phosphate [cytoplasm]. Copper export via ATPase, periplasmatic, no gene assigned.
- Cytidine [extracellular] <=> Cytidine [periplasm]. Cytidine diffusion extracellular to periplasm, no gene assigned.
- Cytidine [periplasm] + H+ [periplasm] <=> Cytidine [cytoplasm] + H+ [cytoplasm]. Cytidine Transport in via Proton Symport, Reversible, periplasmatic, no gene assigned.
- 2-deoxyadenosine [extracellular] <=> 2-deoxyadenosine [periplasm]. 2-deoxyadenosine diffusion extracellular to periplasm, no gene assigned.
- 2-deoxyadenosine [periplasm] + H+ [periplasm] <=> 2-deoxyadenosine [cytoplasm] + H+ [cytoplasm]. deoxyadenosine transport in via proton symport reversible, periplasmatic, no gene assigned.
- Deoxycytidine [extracellular] <=> Deoxycytidine [periplasm]. Deoxycytidine diffusion extracellular to periplasm, no gene assigned.
- Deoxycytidine [periplasm] + H+ [periplasm] <=> Deoxycytidine [cytoplasm] + H+ [cytoplasm]. deoxycytidine transport in via proton symport reversible, periplasmatic, no gene assigned.
- Ethanolamine [extracellular] <=> Ethanolamine [periplasm]. etha[c] diffusion extracellular to periplasm, no gene assigned.
- Ethanolamine [periplasm] + H+ [periplasm] => Ethanolamine [cytoplasm] + H+ [cytoplasm]. Ethanolamine transport in via proton symport, periplasmatic, no gene assigned.
- ethanesulfonate [extracellular] <=> ethanesulfonate [periplasm]. ethanesulfonate diffusion extracellular to periplasm, no gene assigned.
- ATP [cytoplasm] + ethanesulfonate [periplasm] + H2O [cytoplasm] => ADP [cytoplasm] + ethanesulfonate [cytoplasm] + H+ [cytoplasm] + phosphate [cytoplasm]. ethanesulfonate transport via ABC system, periplasmatic, no gene assigned.
- Ethanol [extracellular] <=> Ethanol [periplasm]. ethanol diffusion extracellular to periplasm, no gene assigned.
- Ethanol [periplasm] + H+ [periplasm] <=> Ethanol [cytoplasm] + H+ [cytoplasm]. ethanol reversible transport via proton symport, periplasmatic, no gene assigned.
- Fe3+ [extracellular] <=> Fe3+ [periplasm]. Fe3+ diffusion extracellular to periplasm, no gene assigned.
- ATP [cytoplasm] + Fe3+ [periplasm] + H2O [cytoplasm] => ADP [cytoplasm] + Fe3+ [cytoplasm] + H+ [cytoplasm] + phosphate [cytoplasm]. iron (III) transport via ABC system, periplasmatic (EC 3.6.3.30), no gene assigned.
- Formate [extracellular] <=> Formate [periplasm]. Formate diffusion extracellular to periplasm, no gene assigned.
- Formate [periplasm] + H+ [periplasm] <=> Formate [cytoplasm] + H+ [cytoplasm]. formate transport in via proton symport, periplasmatic, no gene assigned.
- Formate [cytoplasm] + oxalate(2-) [periplasm] <=> Formate [periplasm] + oxalate(2-) [cytoplasm]. OxalateFormate antiporter, periplasmatic, no gene assigned.
- D-Fructose [extracellular] <=> D-Fructose [periplasm]. D-Fructose diffusion extracellular to periplasm, no gene assigned.
- D-Fructose [periplasm] + Phosphoenolpyruvate [cytoplasm] => D-Fructose 1-phosphate [cytoplasm] + Pyruvate [cytoplasm]. D-fructose transport via PEP:Pyr PTS, periplasmatic, no gene assigned.
- L-fucose [extracellular] <=> L-fucose [periplasm]. L-fucose diffusion extracellular to periplasm, no gene assigned.
- L-fucose [periplasm] + H+ [periplasm] <=> L-fucose [cytoplasm] + H+ [cytoplasm]. L-fucose transport via proton symport, periplasmatic, no gene assigned.
- Fumarate [extracellular] <=> Fumarate [periplasm]. Fumarate diffusion extracellular to periplasm, no gene assigned.
- Fumarate [periplasm] + H+ [periplasm] <=> Fumarate [cytoplasm] + H+ [cytoplasm]. fumarate reversible transport via symport, periplasmatic, no gene assigned.
- D-Galactonate [extracellular] <=> D-Galactonate [periplasm]. D-Galactonate diffusion extracellular to periplasm, no gene assigned.
- D-Galactonate [periplasm] + H+ [periplasm] <=> D-Galactonate [cytoplasm] + H+ [cytoplasm]. D-galactonate transport via proton symport, reversible, periplasmatic, no gene assigned.
- galactitol [extracellular] <=> galactitol [periplasm]. galactitol diffusion extracellular to periplasm, no gene assigned.
- galactitol [periplasm] + Phosphoenolpyruvate [cytoplasm] => Galactitol 1-phosphate [cytoplasm] + Pyruvate [cytoplasm]. Galactitol transport via PEP:Pyr PTS, periplasmatic, no gene assigned.
- D-Galacturonate [cytoplasm] + H+ [cytoplasm] <=> D-Galacturonate [periplasm] + H+ [periplasm]. galacturonate transport in via proton symport, periplasmatic, no gene assigned.
- D-Galacturonate [extracellular] <=> D-Galacturonate [periplasm]. D-Galacturonate diffusion extracellular to periplasm, no gene assigned.
- D-Galactose [extracellular] <=> D-Galactose [periplasm]. D-Galactose diffusion extracellular to periplasm, no gene assigned.
- D-Galactose [periplasm] + 2 H+ [periplasm] <=> D-Galactose [cytoplasm] + 2 H+ [cytoplasm]. D-Galactose Transport via Proton Symport, periplasmatic, no gene assigned.
- D-Glucosamine [extracellular] <=> D-Glucosamine [periplasm]. D-Glucosamine diffusion extracellular to periplasm, no gene assigned.
- D-Glucosamine [periplasm] + Phosphoenolpyruvate [cytoplasm] => D-Glucosamine 6-phosphate [cytoplasm] + Pyruvate [cytoplasm]. D-glucosamine transport via PEP:Pyr PTS, periplasmatic, no gene assigned.
- D-gluconate [extracellular] <=> D-gluconate [periplasm]. D-gluconate diffusion extracellular to periplasm, no gene assigned.
- D-glucarate(2-) [extracellular] <=> D-glucarate(2-) [periplasm]. D-glucarate(2-) diffusion extracellular to periplasm, no gene assigned.
- D-glucarate(2-) [periplasm] + H+ [periplasm] <=> D-glucarate(2-) [cytoplasm] + H+ [cytoplasm]. glucarate transport in via proton symport, periplasmatic, no gene assigned.
- D-glucuronate [extracellular] <=> D-glucuronate [periplasm]. D-glucuronate diffusion extracellular to periplasm, no gene assigned.
- D-glucuronate [periplasm] + H+ [periplasm] <=> D-glucuronate [cytoplasm] + H+ [cytoplasm]. glucuronate transport in via proton symport, periplasmatic, no gene assigned.
- D-glucose [extracellular] <=> D-glucose [periplasm]. D-glucose diffusion extracellular to periplasm, no gene assigned.
- ATP [cytoplasm] + D-glucose [periplasm] + H2O [cytoplasm] => ADP [cytoplasm] + D-glucose [cytoplasm] + H+ [cytoplasm] + phosphate [cytoplasm]. D-glucose transport via ABC system, periplasmatic (EC 3.6.3.17), no gene assigned.
- D-glucose [periplasm] + Phosphoenolpyruvate [cytoplasm] => D-Glucose 6-phosphate [cytoplasm] + Pyruvate [cytoplasm]. D-glucose transport via PEP:Pyr PTS, periplasmatic, no gene assigned.
- D-glucose [periplasm] + H+ [periplasm] => D-glucose [cytoplasm] + H+ [cytoplasm]. D-glucose transport in via proton symport, periplasmatic, no gene assigned.
- L-glutamate [extracellular] <=> L-glutamate [periplasm]. L-glutamate diffusion extracellular to periplasm, no gene assigned.
- L-glutamate [periplasm] + H+ [periplasm] <=> L-glutamate [cytoplasm] + H+ [cytoplasm]. L-glutamate transport via proton symport, reversible, periplasmatic, no gene assigned.
- glycine betaine [extracellular] <=> glycine betaine [periplasm]. glycine betaine diffusion extracellular to periplasm, no gene assigned.
- ATP [cytoplasm] + glycine betaine [periplasm] + H2O [cytoplasm] => ADP [cytoplasm] + glycine betaine [cytoplasm] + H+ [cytoplasm] + phosphate [cytoplasm]. Glycine betaine transport via ABC system, periplasmatic, no gene assigned.
- glycine betaine [periplasm] + H+ [periplasm] <=> glycine betaine [cytoplasm] + H+ [cytoplasm]. Glycine betaine transport via proton symport, reversible, periplasmatic, no gene assigned.
- Glycerol 3-phosphate [extracellular] <=> Glycerol 3-phosphate [periplasm]. Glycerol 3-phosphate diffusion extracellular to periplasm, no gene assigned.
- Glycerol 3-phosphate [periplasm] + H+ [periplasm] => Glycerol 3-phosphate [cytoplasm] + H+ [cytoplasm]. glycerol-3-phosphate transport in via proton symport irreversible, periplasmatic, no gene assigned.
- Gly-Cys [extracellular] <=> Gly-Cys [periplasm]. Gly-Cys diffusion extracellular to periplasm, no gene assigned.
- ATP [cytoplasm] + Gly-Cys [periplasm] + H2O [cytoplasm] => ADP [cytoplasm] + Gly-Cys [cytoplasm] + H+ [cytoplasm] + phosphate [cytoplasm]. Gly-Cys ABC transporter, periplasmatic, no gene assigned.
- Glycerol [extracellular] <=> Glycerol [periplasm]. Glycerol diffusion extracellular to periplasm, no gene assigned.
- Glycerol [cytoplasm] <=> Glycerol [periplasm]. Glycerol Transport via Channel, periplasmatic, no gene assigned.
- Guanosine [extracellular] <=> Guanosine [periplasm]. Guanosine diffusion extracellular to periplasm, no gene assigned.
- Guanosine [periplasm] + H+ [periplasm] <=> Guanosine [cytoplasm] + H+ [cytoplasm]. Guanosine Transport in via Proton Symport Reversible, periplasmatic, no gene assigned.
- H2O [extracellular] <=> H2O [periplasm]. Water diffusion extracellular to periplasm, no gene assigned.